Path2Models BMID000000140807: Ether lipid metabolism
Organism: Staphylococcus aureus (strain N315)
2 reactions and 1 gene.
The model assigns no subsystems; reactions are grouped by the KEGG pathway of their KEGG reaction, so a group may be only a fragment of its pathway. Arrows are two-way because the pipeline did not curate directions.

1. Plasmenylethanolamine ethanolamine phosphohydrolase, EC 3.1.4.3
   H(+) + phosphoethanolamine + 1-O-(alk-1-enyl)-2-O-acylglycerol ⇌ 1-(alk-1-enyl)-2-acyl-sn-glycero-3-phosphoethanolamine + H2O  (intracellular)
   Genes: SA1811
   KEGG R07381

2. R07384, EC 2.7.8.1
   H(+) + 1-(alk-1-enyl)-2-acyl-sn-glycero-3-phosphoethanolamine + CMP ⇌ 1-O-(alk-1-enyl)-2-O-acylglycerol + CDP-ethanolamine(1-)  (intracellular)
   Genes: SA1811
   KEGG R07384